Nitrogen metabolism in an organism or community that the file does not name
Subsystem of draft (petemeng/metagenomics-best-practices), a genome-scale metabolic model of an organism or community that the file does not name. It holds 4 reactions and 3 genes.
The model file names no subsystems; reactions are grouped by the subsystem or pathway that their identifiers have in BiGG, VMH, KEGG or MetaCyc, so a group may be only a fragment of its pathway.

1. Glutamate dehydrogenase (NAD), EC 1.4.1.2, 1.4.1.3, 1.4.1.4
   L-Glutamate + H2O + NAD+ <-> 2-Oxoglutarate + 2 H+ + NADH + Ammonia  (cytosol)
   Genes: TRUNC_100__k141_52675_30

2. Carboxylic acid dissociation
   CO2 + H2O <-> Carbonic acid  (cytosol)
   Genes: TRUNC_100__k141_21507_104

3. Urea carboxylase, EC 6.3.4.6
   ATP + Bicarbonate + Urea <-> ADP + Allophanate + H+ + Phosphate  (cytosol)
   Genes: TRUNC_100__k141_33300_24

4. Allophanate hydrolase, EC 3.5.1.54
   Allophanate + H2O + 3 H+ -> 2 CO2 + 2 Ammonium  (cytosol)
   Genes: TRUNC_100__k141_33300_24

Genes: TRUNC_100__k141_33300_24, TRUNC_100__k141_52675_30, TRUNC_100__k141_21507_104